A KEGG organism pathway
Organism: Streptomyces sp. JH002 (Prokaryotes > Bacteria > Actinomycetota > Streptomyces)
Genes are placed on KEGG's reference pathway by orthology. The organism may not use every step.

## Genes
* arc (H7827_26335): (GenBank) proteasome ATPase [K13527]
* prcA (H7827_26355): (GenBank) proteasome subunit alpha [K03432; EC 3.4.25.1]
* prcB (H7827_26350): (GenBank) proteasome subunit beta [K03433; EC 3.4.25.1]

Name of this pathway: Proteasome - Streptomyces sp. JH002
KEGG pathway strj03050
Class: Genetic Information Processing > Folding, sorting and degradation
